Pathway: Oxidative phosphorylation - Burkholderia pseudomallei MSHR346
KEGG pathway bpr00190
Organism: Burkholderia pseudomallei MSHR346 (Prokaryotes > Bacteria > Betaproteobacteria > Burkholderia)
The steps and any description are KEGG's general ones. This genome's genes are matched to them by orthology.
Class: Metabolism > Energy metabolism

[Reactions]
Ubiquinone + NADH + H+ => Ubiquinol + NAD+. Ubiquinone + NADH + H+ + 4 H+ <=> Ubiquinol + NAD+ + 4 H+ (R11945, EC 7.1.1.2). Catalysed by NADH-quinone oxidoreductase subunit A: GBP346_A1314; NADH-quinone oxidoreductase subunit B: GBP346_A1315, GBP346_A3747.

[Other genes on the map]
GBP346_A1316: NADH dehydrogenase subunit

[Modules complete in this genome]
Cytochrome bd ubiquinol oxidase (M00153)
NADH:quinone oxidoreductase, prokaryotes (M00144)
Succinate dehydrogenase, prokaryotes (M00149)
Cytochrome bc1 complex respiratory unit (M00151)
Cytochrome c oxidase, prokaryotes (M00155)
Cytochrome o ubiquinol oxidase (M00417)
F-type ATPase, prokaryotes and chloroplasts (M00157)
